Nucleotide metabolism - Alicyclobacillus acidoterrestris
KEGG pathway aaco01232
Organism: Alicyclobacillus acidoterrestris (Prokaryotes > Bacteria > Bacilli > Alicyclobacillus)
The steps and any description are KEGG's general ones. This genome's genes are matched to them by orthology.
Class: Pathway map

Deoxyribonucleotide biosynthesis, ADP/GDP/CDP/UDP => dATP/dGTP/dCTP/dUTP (module M00053, complete in this genome)
1. ADP => dADP. dADP + Thioredoxin disulfide + H2O <=> Thioredoxin + ADP (R02017, EC 1.17.4.1). Catalysed by ribonucleoside-diphosphate reductase alpha chain: K1I37_13000, K1I37_14885, nrdE (K1I37_19385); ribonucleoside-diphosphate reductase beta chain: nrdF (K1I37_19380).
2. dADP <=> dATP. ATP + dADP <=> ADP + dATP (R01137, EC 2.7.4.6). Catalysed by nucleoside-diphosphate kinase: ndk (K1I37_11745).
3. New starting compound: GDP => dGDP. dGDP + Thioredoxin disulfide + H2O <=> GDP + Thioredoxin (R02019, EC 1.17.4.1). Catalysed by ribonucleoside-diphosphate reductase alpha chain: K1I37_13000, K1I37_14885, nrdE; ribonucleoside-diphosphate reductase beta chain: nrdF.
4. dGDP <=> dGTP. ATP + dGDP <=> ADP + dGTP (R01857, EC 2.7.4.6). Catalysed by nucleoside-diphosphate kinase: ndk.
5. New starting compound: CDP => dCDP. dCDP + Thioredoxin disulfide + H2O <=> Thioredoxin + CDP (R02024, EC 1.17.4.1). Catalysed by ribonucleoside-diphosphate reductase alpha chain: K1I37_13000, K1I37_14885, nrdE; ribonucleoside-diphosphate reductase beta chain: nrdF.
6. dCDP <=> dCTP. ATP + dCDP <=> ADP + dCTP (R02326, EC 2.7.4.6). Catalysed by nucleoside-diphosphate kinase: ndk.
7. New starting compound: UDP <=> dUDP. dUDP + Thioredoxin disulfide + H2O <=> Thioredoxin + UDP (R02018, EC 1.17.4.1). Catalysed by ribonucleoside-diphosphate reductase alpha chain: K1I37_13000, K1I37_14885, nrdE; ribonucleoside-diphosphate reductase beta chain: nrdF.
8. dUDP <=> dUTP. ATP + dUDP <=> ADP + dUTP (R02331, EC 2.7.4.6). Catalysed by nucleoside-diphosphate kinase: ndk.

Pyrimidine deoxyribonucleotide biosynthesis, UDP => dTTP (module M00938, complete in this genome)
1. UDP <=> dUDP. Reaction R02018 (K1I37_13000, K1I37_14885, nrdE, nrdF), as in step 7 of module M00053.
2. dUDP <=> dUTP. Reaction R02331 (ndk), as in step 8 of module M00053.
3. dUTP => dUMP. dUTP + H2O <=> dUMP + Diphosphate (R02100, EC 3.6.1.23). Catalysed by dUTP diphosphatase: dut (K1I37_10325), K1I37_14815.
4. dUMP => dTMP. 5,10-Methylenetetrahydrofolate + dUMP + NADPH + H+ <=> Tetrahydrofolate + dTMP + NADP+ (R06613, EC 2.1.1.148). Catalysed by thymidylate synthase (FAD): thyX (K1I37_15170).
5. dTMP => dTDP. ATP + dTMP <=> ADP + dTDP (R02094, EC 2.7.4.9). Catalysed by dTMP kinase: tmk (K1I37_01230).
6. dTDP <=> dTTP. ATP + dTDP <=> ADP + dTTP (R02093, EC 2.7.4.6). Catalysed by nucleoside-diphosphate kinase: ndk.

Guanine ribonucleotide biosynthesis, IMP => GDP,GTP (module M00050, complete in this genome)
1. IMP => Xanthosine 5'-phosphate. IMP + NAD+ + H2O <=> Xanthosine 5'-phosphate + NADH + H+ (R01130, EC 1.1.1.205). Catalysed by IMP dehydrogenase: guaB (K1I37_00075).
2. Xanthosine 5'-phosphate => GMP. ATP + Xanthosine 5'-phosphate + Ammonia <=> AMP + Diphosphate + GMP (R01230, EC 6.3.5.2). Catalysed by GMP synthase (glutamine-hydrolysing): guaA (K1I37_04095). Alternatively: ATP + Xanthosine 5'-phosphate + L-Glutamine + H2O <=> AMP + Diphosphate + GMP + L-Glutamate (R01231, EC 6.3.5.2). Catalysed by GMP synthase (glutamine-hydrolysing): guaA.
3. GMP <=> GDP. ATP + GMP <=> ADP + GDP (R00332, EC 2.7.4.8). Catalysed by guanylate kinase: gmk (K1I37_19800).
4. GDP <=> GTP. ATP + GDP <=> ADP + GTP (R00330, EC 2.7.4.6). Catalysed by nucleoside-diphosphate kinase: ndk.

Pyrimidine ribonucleotide biosynthesis, UMP => UDP/UTP,CDP/CTP (module M00052, complete in this genome)
1. UMP <=> UDP. ATP + UMP <=> ADP + UDP (R00158, EC 2.7.4.22). Catalysed by uridylate kinase: pyrH (K1I37_10220).
2. UDP <=> UTP. ATP + UDP <=> ADP + UTP (R00156, EC 2.7.4.6). Catalysed by nucleoside-diphosphate kinase: ndk.
3. UTP => CTP. ATP + UTP + Ammonia <=> ADP + Orthophosphate + CTP (R00571, EC 6.3.4.2). Catalysed by CTP synthase: K1I37_02740. Alternatively: ATP + UTP + L-Glutamine + H2O <=> ADP + Orthophosphate + CTP + L-Glutamate (R00573, EC 6.3.4.2). Catalysed by CTP synthase: K1I37_02740.
4. CTP <=> CDP. ATP + CDP <=> ADP + CTP (R00570, EC 2.7.4.6). Catalysed by nucleoside-diphosphate kinase: ndk.

Adenine ribonucleotide biosynthesis, IMP => ADP,ATP (module M00049, complete in this genome)
1. IMP => N6-(1,2-Dicarboxyethyl)-AMP. GTP + IMP + L-Aspartate <=> GDP + Orthophosphate + N6-(1,2-Dicarboxyethyl)-AMP (R01135, EC 6.3.4.4). Catalysed by adenylosuccinate synthase: K1I37_17260.
2. N6-(1,2-Dicarboxyethyl)-AMP => AMP. N6-(1,2-Dicarboxyethyl)-AMP <=> Fumarate + AMP (R01083, EC 4.3.2.2). Catalysed by adenylosuccinate lyase: purB (K1I37_04105).
3. AMP <=> ADP. ATP + AMP <=> 2 ADP (R00127, EC 2.7.4.3). Catalysed by adenylate kinase: K1I37_01785.
4. ADP <=> ATP. ATP + NDP <=> ADP + Nucleoside triphosphate (R00331, EC 2.7.4.6). Catalysed by nucleoside-diphosphate kinase: ndk.

Adenine ribonucleotide degradation, AMP => Urate (module M00958, partly present)
1. AMP => IMP. Reaction R00181. No gene is listed for this step.
2. IMP => Inosine. IMP + H2O <=> Inosine + Orthophosphate (R01126, EC 3.1.3.5). Catalysed by 5'/3'-nucleotidase: surE (K1I37_11425).
3. From the substrate of step 1: AMP => Adenosine. AMP + H2O <=> Adenosine + Orthophosphate (R00183, EC 3.1.3.5). Catalysed by 5'/3'-nucleotidase: surE.
4. Adenosine => Inosine. Adenosine + H2O <=> Inosine + Ammonia (R01560, EC 3.5.4.4). Catalysed by purine-nucleoside/S-methyl-5'-thioadenosine phosphorylase / adenosine deaminase: pgeF (K1I37_09165).
5. Inosine <=> Hypoxanthine. Inosine + Orthophosphate <=> Hypoxanthine + alpha-D-Ribose 1-phosphate (R01863, EC 2.4.2.1). Catalysed by purine-nucleoside phosphorylase: deoD (K1I37_02620); purine-nucleoside/S-methyl-5'-thioadenosine phosphorylase / adenosine deaminase: pgeF.
6. Hypoxanthine => Xanthine. Hypoxanthine + NAD+ + H2O <=> Xanthine + NADH + H+ (R01768, EC 1.17.1.4). Catalysed by xanthine dehydrogenase molybdenum-binding subunit: K1I37_00680, K1I37_14205; xanthine dehydrogenase FAD-binding subunit: K1I37_00650.
7. Xanthine => Urate. Xanthine + NAD+ + H2O <=> Urate + NADH + H+ (R02103, EC 1.17.1.4). Catalysed by xanthine dehydrogenase molybdenum-binding subunit: K1I37_00680, K1I37_14205; xanthine dehydrogenase FAD-binding subunit: K1I37_00650.

Guanine ribonucleotide degradation, GMP => Urate (module M00959, partly present)
1. GMP => Guanosine. GMP + H2O <=> Guanosine + Orthophosphate (R01227, EC 3.1.3.5). Catalysed by 5'/3'-nucleotidase: surE.
2. Guanosine <=> Guanine. Guanosine + Orthophosphate <=> Guanine + alpha-D-Ribose 1-phosphate (R02147, EC 2.4.2.1). Catalysed by purine-nucleoside phosphorylase: deoD; purine-nucleoside/S-methyl-5'-thioadenosine phosphorylase / adenosine deaminase: pgeF.
3. Guanine => Xanthine. Reaction R01676. No gene is listed for this step.
4. Xanthine => Urate. Reaction R02103 (K1I37_00680, K1I37_14205, K1I37_00650), as in step 7 of module M00958.

Further reactions
- Adenine <=> AMP. AMP + Diphosphate <=> Adenine + 5-Phospho-alpha-D-ribose 1-diphosphate (R00190, EC 2.4.2.7). Catalysed by adenine phosphoribosyltransferase: K1I37_16020.
- Hypoxanthine => IMP. IMP + Diphosphate <=> Hypoxanthine + 5-Phospho-alpha-D-ribose 1-diphosphate (R01132, EC 2.4.2.8). Catalysed by hypoxanthine phosphoribosyltransferase: hpt (K1I37_01450).
- dGMP => Deoxyguanosine. dGMP + H2O <=> Deoxyguanosine + Orthophosphate (R01968, EC 3.1.3.5). Catalysed by 5'/3'-nucleotidase: surE.
- Deoxyguanosine <=> Guanine. Deoxyguanosine + Orthophosphate <=> Guanine + 2-Deoxy-D-ribose 1-phosphate (R01969, EC 2.4.2.1). Catalysed by purine-nucleoside phosphorylase: deoD.
- Guanine => GMP. GMP + Diphosphate <=> Guanine + 5-Phospho-alpha-D-ribose 1-diphosphate (R01229, EC 2.4.2.22, 2.4.2.8). Catalysed by hypoxanthine phosphoribosyltransferase: hpt; xanthine phosphoribosyltransferase: K1I37_05960.
- dGMP <=> dGDP. ATP + dGMP <=> ADP + dGDP (R02090, EC 2.7.4.8). Catalysed by guanylate kinase: gmk.
- Uracil => UMP. UMP + Diphosphate <=> Uracil + 5-Phospho-alpha-D-ribose 1-diphosphate (R00966, EC 2.4.2.9). Catalysed by uracil phosphoribosyltransferase: upp (K1I37_02845); pyrimidine operon attenuation protein / uracil phosphoribosyltransferase: pyrR (K1I37_09220).
- UMP => Uridine. UMP + H2O <=> Uridine + Orthophosphate (R00963, EC 3.1.3.5). Catalysed by 5'/3'-nucleotidase: surE.
- Uridine => UMP. ATP + Uridine <=> ADP + UMP (R00964, EC 2.7.1.48). Catalysed by uridine kinase: udk (K1I37_02625).
- Uridine => UMP. GTP + Uridine <=> GDP + UMP (R00968, EC 2.7.1.48). Catalysed by uridine kinase: udk.
- CMP => Cytidine. CMP + H2O <=> Cytidine + Orthophosphate (R00511, EC 3.1.3.5). Catalysed by 5'/3'-nucleotidase: surE.
- Cytidine => CMP. ATP + Cytidine <=> ADP + CMP (R00513, EC 2.7.1.48). Catalysed by uridine kinase: udk.
- CMP <=> CDP. ATP + CMP <=> ADP + CDP (R00512, EC 2.7.4.25). Catalysed by CMP/dCMP kinase: cmk (K1I37_11825).
- Cytidine => CMP. GTP + Cytidine <=> GDP + CMP (R00517, EC 2.7.1.48). Catalysed by uridine kinase: udk.
- Cytidine => Uridine. Cytidine + H2O <=> Uridine + Ammonia (R01878, EC 3.5.4.5). Catalysed by cytidine deaminase: K1I37_05355.
- dCMP => dUMP. dCMP + H2O <=> dUMP + Ammonia (R01663, EC 3.5.4.12). Catalysed by dCMP deaminase: K1I37_01425.
- dUMP => dUDP. ATP + dUMP <=> ADP + dUDP (R02098, EC 2.7.4.9). Catalysed by dTMP kinase: tmk.
- dUMP => Deoxyuridine. dUMP + H2O <=> Deoxyuridine + Orthophosphate (R02102, EC 3.1.3.5). Catalysed by 5'/3'-nucleotidase: surE.
- Deoxyuridine => dUMP. ATP + Deoxyuridine <=> ADP + dUMP (R02099, EC 2.7.1.21). Catalysed by thymidine kinase: K1I37_01010.
- dCMP => Deoxycytidine. dCMP + H2O <=> Deoxycytidine + Orthophosphate (R01664, EC 3.1.3.5). Catalysed by 5'/3'-nucleotidase: surE.
- dCMP <=> dCDP. ATP + dCMP <=> ADP + dCDP (R01665, EC 2.7.4.25). Catalysed by CMP/dCMP kinase: cmk.
- Deoxycytidine => Deoxyuridine. Deoxycytidine + H2O <=> Deoxyuridine + Ammonia (R02485, EC 3.5.4.5). Catalysed by cytidine deaminase: K1I37_05355.
- dTMP => Thymidine. dTMP + H2O <=> Thymidine + Orthophosphate (R01569, EC 3.1.3.5). Catalysed by 5'/3'-nucleotidase: surE.
- Thymidine => dTMP. ATP + Thymidine <=> ADP + dTMP (R01567, EC 2.7.1.21). Catalysed by thymidine kinase: K1I37_01010.
- dTTP => dTMP. dTTP + H2O <=> dTMP + Diphosphate (R11323, EC 3.6.1.-). Catalysed by nucleoside triphosphate pyrophosphatase: K1I37_07130.
- Adenosine <=> Adenine. Adenosine + Orthophosphate <=> Adenine + alpha-D-Ribose 1-phosphate (R01561, EC 2.4.2.1). Catalysed by purine-nucleoside phosphorylase: deoD; purine-nucleoside/S-methyl-5'-thioadenosine phosphorylase / adenosine deaminase: pgeF.
- Xanthine => Xanthosine 5'-phosphate. Xanthosine 5'-phosphate + Diphosphate <=> Xanthine + 5-Phospho-alpha-D-ribose 1-diphosphate (R02142, EC 2.4.2.22, 2.4.2.8). Catalysed by hypoxanthine phosphoribosyltransferase: hpt; xanthine phosphoribosyltransferase: K1I37_05960.
- Xanthosine 5'-phosphate => Xanthosine. Xanthosine 5'-phosphate + H2O <=> Xanthosine + Orthophosphate (R02719, EC 3.1.3.5). Catalysed by 5'/3'-nucleotidase: surE.
- Xanthosine <=> Xanthine. Xanthosine + Orthophosphate <=> Xanthine + alpha-D-Ribose 1-phosphate (R02297, EC 2.4.2.1). Catalysed by purine-nucleoside phosphorylase: deoD.
- UTP => UMP. UTP + H2O <=> UMP + Diphosphate (R00662, EC 3.6.1.-). Catalysed by nucleoside triphosphate pyrophosphatase: K1I37_07130.
- CTP => CMP. CTP + H2O <=> CMP + Diphosphate (R00515, EC 3.6.1.-). Catalysed by nucleoside triphosphate pyrophosphatase: K1I37_07130.
- XTP => Xanthosine 5'-phosphate. XTP + H2O <=> Xanthosine 5'-phosphate + Diphosphate (R02720, EC 3.6.1.66). Catalysed by XTP/dITP diphosphohydrolase: rdgB (K1I37_12620).
- dIDP <=> dITP. ATP + dIDP <=> ADP + dITP (R03530, EC 2.7.4.6). Catalysed by nucleoside-diphosphate kinase: ndk.
- dITP => 2'-Deoxyinosine 5'-phosphate. dITP + H2O <=> 2'-Deoxyinosine 5'-phosphate + Diphosphate (R03531, EC 3.6.1.66). Catalysed by XTP/dITP diphosphohydrolase: rdgB.
- 2'-Deoxyinosine 5'-phosphate => Deoxyinosine. 2'-Deoxyinosine 5'-phosphate + H2O <=> Deoxyinosine + Orthophosphate (R12958, EC 3.1.3.5). Catalysed by 5'/3'-nucleotidase: surE.
- Deoxyinosine <=> Hypoxanthine. Deoxyinosine + Orthophosphate <=> Hypoxanthine + 2-Deoxy-D-ribose 1-phosphate (R02748, EC 2.4.2.1). Catalysed by purine-nucleoside phosphorylase: deoD.
- XTP => XDP. XTP + H2O <=> XDP + Orthophosphate (R12589, EC 3.6.1.73). Catalysed by inosine/xanthosine triphosphatase: yjjX (K1I37_11335).
- ITP => IDP. ITP + H2O <=> IDP + Orthophosphate (R00719, EC 3.6.1.73). Catalysed by inosine/xanthosine triphosphatase: yjjX.
- IDP <=> ITP. ATP + IDP <=> ADP + ITP (R00722, EC 2.7.4.6). Catalysed by nucleoside-diphosphate kinase: ndk.
- dAMP <=> dADP. ATP + dAMP <=> ADP + dADP (R01547, EC 2.7.4.3). Catalysed by adenylate kinase: K1I37_01785.
- dAMP => Deoxyadenosine. dAMP + H2O <=> Deoxyadenosine + Orthophosphate (R02088, EC 3.1.3.5). Catalysed by 5'/3'-nucleotidase: surE.
- Deoxyadenosine <=> Adenine. Deoxyadenosine + Orthophosphate <=> Adenine + 2-Deoxy-D-ribose 1-phosphate (R02557, EC 2.4.2.1). Catalysed by purine-nucleoside phosphorylase: deoD.

Modules complete in this genome
- Adenine ribonucleotide biosynthesis, IMP => ADP,ATP (M00049)
- Guanine ribonucleotide biosynthesis, IMP => GDP,GTP (M00050)
- Pyrimidine ribonucleotide biosynthesis, UMP => UDP/UTP,CDP/CTP (M00052)
- Deoxyribonucleotide biosynthesis, ADP/GDP/CDP/UDP => dATP/dGTP/dCTP/dUTP (M00053)
- Pyrimidine deoxyribonucleotide biosynthesis, UDP => dTTP (M00938)
